# Cardiolipin Biosynthesis CL(8:0/15:0/17:0/i-24:0) (SMP0231712)

Organism: Homo sapiens
Category: Metabolite Pathway / Metabolic

## Reactions among these elements
1. Dihydroxyacetone phosphate + NADH => Glycerol 3-phosphate + NAD; catalysed by Glycerol-3-phosphate dehydrogenase [NAD(+)], cytoplasmic (GPD1)
2. Octanoyl-CoA + Glycerol 3-phosphate => Coenzyme A + LysoPA(8:0/0:0); catalysed by Glycerol-3-phosphate acyltransferase (GPAM)
3. LysoPA(8:0/0:0) + Pentadecanoyl-CoA => Coenzyme A + PA(8:0/15:0); catalysed by 1-Acyl-sn-glycerol-3-phosphate acyltransferase epsilon

## Proteins
Glycerol-3-phosphate dehydrogenase [NAD(+)], cytoplasmic (GPD1, P21695); 1-Acyl-sn-glycerol-3-phosphate acyltransferase epsilon (AGPAT5, Q9NUQ2); Phosphatidate cytidylyltransferase 2 (CDS2, O95674); CDP-diacylglycerol--glycerol-3-phosphate 3-phosphatidyltransferase, mitochondrial (PGS1, Q32NB8); Phosphatidylglycerophosphatase and protein-tyrosine phosphatase 1 (PTPMT1, Q8WUK0); Cardiolipin synthase (CRLS1, Q9UJA2); Glycerol-3-phosphate acyltransferase

## Genes in the diagram
GPAM

## Metabolites
Coenzyme A; Cytidine monophosphate; Cytidine triphosphate; Dihydroxyacetone phosphate; Glycerol 3-phosphate; Hydrogen Ion; LysoPA(8:0/0:0); NAD; NADH; Octanoyl-CoA; PA(8:0/15:0); Pentadecanoyl-CoA; PG(16:0/16:0); Phosphate; Pyrophosphate; Water

## Description
Cardiolipin (CL) is an important component of the inner mitochondrial membrane where it constitutes about 20% of the total lipid composition. It is essential for the optimal function of numerous enzymes that are involved in mitochondrial energy metabolism (Wikipedia). Cardiolipin biosynthesis occurs mainly in the mitochondria, but there also exists an alternative synthesis route for CDP-diacylglycerol that takes place in the endoplasmic reticulum. This second route may supplement this pathway. All membrane-localized enzymes are coloured dark green in the image. First, dihydroxyacetone phosphate (or glycerone phosphate) from glycolysis is used by the cytosolic enzyme glycerol-3-phosphate dehydrogenase [NAD(+)] to synthesize sn-glycerol 3-phosphate. Second, the mitochondrial outer membrane enzyme glycerol-3-phosphate acyltransferase esterifies an acyl-group to the sn-1 position of sn-glycerol 3-phosphate to form 1-acyl-sn-glycerol 3-phosphate (lysophosphatidic acid or LPA). Third, the enzyme 1-acyl-sn-glycerol-3-phosphate acyltransferase converts LPA into phosphatidic acid (PA or 1,2-diacyl-sn-glycerol 3-phosphate) by esterifying an acyl-group to the sn-2 position of the glycerol backbone. PA is then transferred to the inner mitochondrial membrane to continue cardiolipin synthesis. Fourth, magnesium-dependent phosphatidate cytidylyltransferase catalyzes the conversion of PA into CDP-diacylglycerol. Fifth, CDP-diacylglycerol--glycerol-3-phosphate 3-phosphatidyltransferase synthesizes phosphatidylglycerophosphate (PGP). Sixth, phosphatidylglycerophosphatase and protein-tyrosine phosphatase dephosphorylates PGP to form phosphatidylglycerol (PG). Last, cardiolipin synthase catalyzes the synthesis of cardiolipin by transferring a phosphatidyl group from a second CDP-diacylglycerol to PG. It requires a divalent metal cation cofactor.

## References
PMID 16678169, PMID 21173190, PMID 22409430, PMID 16460752, PMID 24549054, PMID 7772607, PMID 14702039, PMID 17974005